Phenylpropanoid biosynthesis in Helicobacter pylori NQ4228
Subsystem of AGORA2 Helicobacter pylori NQ4228, a genome-scale metabolic model of Helicobacter pylori NQ4228, version 2.01. It holds 4 reactions and 2 genes.
Reactions are grouped by the subsystem they have in other AGORA2 strains.

- Coniferaldehyde + Water + Nicotinamide adenine dinucleotide phosphate <-> Ferulate + 2 proton + Nicotinamide adenine dinucleotide phosphate - reduced in the cytoplasm. Coniferyl aldehyde:NADP oxidoreductase, encoded by WP_000418309.1 or DV45_RS04565.
- Coniferaldehyde + Water + Nicotinamide adenine dinucleotide <-> Ferulate + 2 proton + Nicotinamide adenine dinucleotide - reduced in the cytoplasm. Coniferyl aldehyde:NAD oxidoreductase, encoded by WP_000418309.1 or DV45_RS04565.
- Water + Nicotinamide adenine dinucleotide phosphate + Sinapaldehyde <-> 2 proton + Nicotinamide adenine dinucleotide phosphate - reduced + Sinapate in the cytoplasm. sinapoyl aldehyde:NADP oxidoreductase, encoded by WP_000418309.1 or DV45_RS04565.
- Water + Nicotinamide adenine dinucleotide + Sinapaldehyde <-> 2 proton + Nicotinamide adenine dinucleotide - reduced + Sinapate in the cytoplasm. sinapoyl aldehyde:NAD oxidoreductase, encoded by WP_000418309.1 or DV45_RS04565.